One subsystem of AGORA2 Acinetobacter pittii ANC 3678, a genome-scale metabolic model of Acinetobacter pittii ANC 3678, version 2.01: 24 reactions and 29 genes.

- FADH2 + Ubiquinone-8 <=> FAD + Ubiquinol-8 in the cytosol. succinate dehyrdogenase (EC 1.3.99.1), encoded by ((WP_002116225.1 or F930_RS05930) and F930_RS05935) or F930_RS05920 or F930_RS05925.
- 3-Carboxy-1-hydroxypropyl-ThPP + lipoamide <=> S-Succinyldihydrolipoamide + Thiamine diphosphate in the cytosol. 3-Carboxy-1-hydroxypropyl-ThPP:lipoamide (EC 1.2.4.2), encoded by 1217673.3.3710_11.peg or 1217673.3.3711_12.peg or 1217673.3.3712_13.peg.
- 2-Oxoglutarate + H+ + Thiamine diphosphate => 3-Carboxy-1-hydroxypropyl-ThPP + CO2 in the cytosol. 2-oxoglutarate dehydrogenase (EC 1.2.4.2), encoded by 1217673.3.3710_11.peg or 1217673.3.3711_12.peg or 1217673.3.3712_13.peg.
- Citrate <=> cis-Aconitate + H2O in the cytosol. aconitase (half-reaction A, Citrate hydro-lyase) (EC 4.2.1.3), encoded by F930_RS13950 or (F930_RS13950 and (WP_005066213.1 or F930_RS07975)).
- cis-Aconitate + H2O <=> Isocitrate in the cytosol. aconitase (half-reaction B, Isocitrate hydro-lyase) (EC 4.2.1.3), encoded by F930_RS13950 or (F930_RS13950 and (F930_RS07975 or WP_005066213.1)).
- Isocitrate + NAD+ => 2-Oxoglutarate + CO2 + NADH in the cytosol. isocitrate dehydrogenase NAD irreversible, no gene assigned.
- Isocitrate + NADP+ => 2-Oxoglutarate + CO2 + NADPH in the cytosol. Isocitrate Dehydrogenase (NADP) (EC 1.1.1.42), encoded by 1217673.3.1248_10.peg or 1217673.3.1248_10.peg or 1217673.3.1250_7.peg.
- Isocitrate => glyoxylate + Succinate in the cytosol. Isocitrate lyase (EC 4.1.3.1), encoded by 1217673.3.2766_41.peg.
- FAD + Succinate => FADH2 + Fumarate in the cytosol. succinate dehydrogenase, no gene assigned.
- Fumarate + Ubiquinol-8 => Ubiquinone-8 + Succinate in the cytosol. fumarate reductase (EC 1.3.99.1), no gene assigned.
- Ubiquinone-8 + Succinate => Fumarate + Ubiquinol-8 in the cytosol. succinate dehydrogenase (irreversible) (EC 1.3.5.2), encoded by 1217673.3.3704_29.peg or 1217673.3.3705_33.peg.
- Fumarate + H2O <=> L-malate in the cytosol. Fumarase (EC 4.2.1.2), encoded by 1217673.3.1780_36.peg or 1217673.3.392_34.peg.
- FAD + L-malate => FADH2 + Oxaloacetate in the cytosol. (S)-Malate:FAD oxidoreductase, irreversible, encoded by WP_005070768.1 or F930_RS19950.
- Acetyl-CoA + H2O + Oxaloacetate => Citrate + CoA + H+ in the cytosol. citrate synthase (EC 2.3.3.1, 2.3.3.16, 2.3.3.3), no gene assigned.
- Citrate => Acetate + Oxaloacetate in the cytosol. Citrate Lyase (EC 4.1.3.6), no gene assigned.
- L-malate + NAD+ <=> H+ + NADH + Oxaloacetate in the cytosol. Malate Dehydrogenase (EC 1.1.1.299, 1.1.1.37), encoded by 1217673.3.1014_38.peg.
- ITP(3-) + Oxaloacetate => CO2 + IDP(3-) + Phosphoenolpyruvate in the cytosol. ITP oxaloacetate carboxy lyase adding ITP phosphoenolpyruvate forming, irreversible, encoded by F930_RS04700 or WP_002116235.1.
- Citrate + CoA + H+ <=> Acetyl-CoA + H2O + Oxaloacetate in the cytosol. Oxaloacetate synthase, reversible (EC 2.3.3.1, 2.3.3.3, 4.1.3.7), encoded by 1217673.3.3702.peg.
- L-malate + Ubiquinone-8 => Oxaloacetate + Ubiquinol-8 in the cytosol. Malate dehydrogenase (ubiquinone 8 as acceptor) (EC 1.1.5.4), encoded by 1217673.3.2856_40.peg.
- L-malate + Menaquinone 8 => Menaquinol 8 + Oxaloacetate in the cytosol. Malate dehydrogenase (menaquinone 8 as acceptor) (EC 1.1.5.4), encoded by 1217673.3.2856_40.peg.
- L-malate + NAD+ => CO2 + NADH + Pyruvate in the cytosol. malic enzyme (NAD) (EC 1.1.1.38), encoded by F930_RS22715 or WP_002114135.1.
- Menaquinone 8 + Succinate => Fumarate + Menaquinol 8 in the cytosol. succinate dehydrogenase (irreversible) (menaquinone8), encoded by 1217673.3.3704_29.peg or 1217673.3.3705_33.peg.
- ATP + CoA + Succinate <=> ADP + phosphate + Succinyl-CoA in the cytosol. succinyl-CoA synthetase (ADP-forming) (EC 6.2.1.5), encoded by 1217673.3.3713_21.peg or 1217673.3.3714_20.peg.
- dihydrolipoamide + Succinyl-CoA => S-Succinyldihydrolipoamide + CoA in the cytosol. succinyl-CoA:enzyme N6-(dihydrolipoyl)lysine S-succinyltransferase, irreversible, encoded by 1217673.3.3710_11.peg or 1217673.3.3711_12.peg or 1217673.3.3712_13.peg.

Genes: 1217673.3.3710_11.peg, 1217673.3.3711_12.peg, 1217673.3.3712_13.peg, F930_RS13950, WP_005066213.1, F930_RS07975, 1217673.3.1780_36.peg, 1217673.3.392_34.peg, 1217673.3.1248_10.peg, 1217673.3.1250_7.peg, 1217673.3.2766_41.peg, WP_005070768.1, F930_RS19950, 1217673.3.1014_38.peg, 1217673.3.2856_40.peg, F930_RS22715, WP_002114135.1, F930_RS04700, WP_002116235.1, 1217673.3.3702.peg, WP_002116225.1, F930_RS05930, F930_RS05935, F930_RS05920, F930_RS05925, 1217673.3.3704_29.peg, 1217673.3.3705_33.peg, 1217673.3.3713_21.peg, 1217673.3.3714_20.peg

Subsystem: Citric acid cycle